Mus musculus (SchroederLabWSU/ecMMU1868-TPS): Transport, extracellular (part 27 of 34)
Organism: Mus musculus
6163 reactions and 291 genes.

reaction | equation | compartment | EC | gene rule | PMID
HMR_0432_EXP_1: HMR 0432 | 13Z,16Z-Docosadienoic Acid [extracellular] => 13Z,16Z-Docosadienoic Acid [cytoplasm] | several | - | Slc27a6 | -
HMR_0435: HMR 0435 | 13Z,16Z-Docosadienoic Acid [cytoplasm] + ATP [cytoplasm] + H2O [cytoplasm] => 13Z,16Z-Docosadienoic Acid [extracellular] + ADP [cytoplasm] + H+ [cytoplasm] + Orthophosphate [cytoplasm] | several | - | Abca1 | -
HMR_0432_EXP_10: HMR 0432 | 13Z,16Z-Docosadienoic Acid [extracellular] => 13Z,16Z-Docosadienoic Acid [cytoplasm] | several | - | Slc27a4 | -
HMR_0432_EXP_11: HMR 0432 | 13Z,16Z-Docosadienoic Acid [extracellular] => 13Z,16Z-Docosadienoic Acid [cytoplasm] | several | - | Fabp6 | -
HMR_0432_EXP_12: HMR 0432 | 13Z,16Z-Docosadienoic Acid [extracellular] => 13Z,16Z-Docosadienoic Acid [cytoplasm] | several | - | Fabp4 | -
HMR_0432_EXP_13: HMR 0432 | 13Z,16Z-Docosadienoic Acid [extracellular] => 13Z,16Z-Docosadienoic Acid [cytoplasm] | several | - | Fabp12 | -
HMR_0432_EXP_14: HMR 0432 | 13Z,16Z-Docosadienoic Acid [extracellular] => 13Z,16Z-Docosadienoic Acid [cytoplasm] | several | - | Fabp9 | -
HMR_0432_EXP_2: HMR 0432 | 13Z,16Z-Docosadienoic Acid [extracellular] => 13Z,16Z-Docosadienoic Acid [cytoplasm] | several | - | Fabp3 | -
HMR_0432_EXP_3: HMR 0432 | 13Z,16Z-Docosadienoic Acid [extracellular] => 13Z,16Z-Docosadienoic Acid [cytoplasm] | several | - | Slc27a1 | -
HMR_0432_EXP_4: HMR 0432 | 13Z,16Z-Docosadienoic Acid [extracellular] => 13Z,16Z-Docosadienoic Acid [cytoplasm] | several | - | Cd36 | -
HMR_0432_EXP_5: HMR 0432 | 13Z,16Z-Docosadienoic Acid [extracellular] => 13Z,16Z-Docosadienoic Acid [cytoplasm] | several | - | Slc27a3 | -
HMR_0432_EXP_6: HMR 0432 | 13Z,16Z-Docosadienoic Acid [extracellular] => 13Z,16Z-Docosadienoic Acid [cytoplasm] | several | - | Fabp2 | -
HMR_0432_EXP_7: HMR 0432 | 13Z,16Z-Docosadienoic Acid [extracellular] => 13Z,16Z-Docosadienoic Acid [cytoplasm] | several | - | Fabp1 | -
HMR_0432_EXP_8: HMR 0432 | 13Z,16Z-Docosadienoic Acid [extracellular] => 13Z,16Z-Docosadienoic Acid [cytoplasm] | several | - | Fabp7 | -
HMR_0432_EXP_9: HMR 0432 | 13Z,16Z-Docosadienoic Acid [extracellular] => 13Z,16Z-Docosadienoic Acid [cytoplasm] | several | - | Fabp5 | -
HMR_0436_EXP_1: HMR 0436 | 10Z,13Z,16Z-Docosatriynoic Acid [extracellular] => 10Z,13Z,16Z-Docosatriynoic Acid [cytoplasm] | several | - | Slc27a6 | -
HMR_0439: HMR 0439 | 10Z,13Z,16Z-Docosatriynoic Acid [cytoplasm] + ATP [cytoplasm] + H2O [cytoplasm] => 10Z,13Z,16Z-Docosatriynoic Acid [extracellular] + ADP [cytoplasm] + H+ [cytoplasm] + Orthophosphate [cytoplasm] | several | - | Abca1 | -
HMR_0436_EXP_10: HMR 0436 | 10Z,13Z,16Z-Docosatriynoic Acid [extracellular] => 10Z,13Z,16Z-Docosatriynoic Acid [cytoplasm] | several | - | Slc27a4 | -
HMR_0436_EXP_11: HMR 0436 | 10Z,13Z,16Z-Docosatriynoic Acid [extracellular] => 10Z,13Z,16Z-Docosatriynoic Acid [cytoplasm] | several | - | Fabp6 | -
HMR_0436_EXP_12: HMR 0436 | 10Z,13Z,16Z-Docosatriynoic Acid [extracellular] => 10Z,13Z,16Z-Docosatriynoic Acid [cytoplasm] | several | - | Fabp4 | -
HMR_0436_EXP_13: HMR 0436 | 10Z,13Z,16Z-Docosatriynoic Acid [extracellular] => 10Z,13Z,16Z-Docosatriynoic Acid [cytoplasm] | several | - | Fabp12 | -
HMR_0436_EXP_14: HMR 0436 | 10Z,13Z,16Z-Docosatriynoic Acid [extracellular] => 10Z,13Z,16Z-Docosatriynoic Acid [cytoplasm] | several | - | Fabp9 | -
HMR_0436_EXP_2: HMR 0436 | 10Z,13Z,16Z-Docosatriynoic Acid [extracellular] => 10Z,13Z,16Z-Docosatriynoic Acid [cytoplasm] | several | - | Fabp3 | -
HMR_0436_EXP_3: HMR 0436 | 10Z,13Z,16Z-Docosatriynoic Acid [extracellular] => 10Z,13Z,16Z-Docosatriynoic Acid [cytoplasm] | several | - | Slc27a1 | -
HMR_0436_EXP_4: HMR 0436 | 10Z,13Z,16Z-Docosatriynoic Acid [extracellular] => 10Z,13Z,16Z-Docosatriynoic Acid [cytoplasm] | several | - | Cd36 | -
HMR_0436_EXP_5: HMR 0436 | 10Z,13Z,16Z-Docosatriynoic Acid [extracellular] => 10Z,13Z,16Z-Docosatriynoic Acid [cytoplasm] | several | - | Slc27a3 | -
HMR_0436_EXP_6: HMR 0436 | 10Z,13Z,16Z-Docosatriynoic Acid [extracellular] => 10Z,13Z,16Z-Docosatriynoic Acid [cytoplasm] | several | - | Fabp2 | -
HMR_0436_EXP_7: HMR 0436 | 10Z,13Z,16Z-Docosatriynoic Acid [extracellular] => 10Z,13Z,16Z-Docosatriynoic Acid [cytoplasm] | several | - | Fabp1 | -
HMR_0436_EXP_8: HMR 0436 | 10Z,13Z,16Z-Docosatriynoic Acid [extracellular] => 10Z,13Z,16Z-Docosatriynoic Acid [cytoplasm] | several | - | Fabp7 | -
HMR_0436_EXP_9: HMR 0436 | 10Z,13Z,16Z-Docosatriynoic Acid [extracellular] => 10Z,13Z,16Z-Docosatriynoic Acid [cytoplasm] | several | - | Fabp5 | -
HMR_0469: HMR 0469 | ATP [cytoplasm] + H2O [cytoplasm] + Phosphatidylethanolamine [cytoplasm] => ADP [cytoplasm] + H+ [cytoplasm] + Phosphatidylethanolamine [extracellular] + Orthophosphate [cytoplasm] | several | - | - | -
PEFLIP_EXP_1: Phosphatidylethanolamine flippase | ATP [cytoplasm] + H2O [cytoplasm] + Phosphatidylethanolamine [extracellular] => ADP [cytoplasm] + H+ [cytoplasm] + Phosphatidylethanolamine [cytoplasm] + Orthophosphate [cytoplasm] | several | - | Atp8a1 | -
PEt_REV: Phosphatidylethanolamine Transport (reversible) | Phosphatidylethanolamine [cytoplasm] => Phosphatidylethanolamine [extracellular] | several | - | - | -
PEFLIP_EXP_2: Phosphatidylethanolamine flippase | ATP [cytoplasm] + H2O [cytoplasm] + Phosphatidylethanolamine [extracellular] => ADP [cytoplasm] + H+ [cytoplasm] + Phosphatidylethanolamine [cytoplasm] + Orthophosphate [cytoplasm] | several | - | Atp10a | -
PEFLIP_EXP_3: Phosphatidylethanolamine flippase | ATP [cytoplasm] + H2O [cytoplasm] + Phosphatidylethanolamine [extracellular] => ADP [cytoplasm] + H+ [cytoplasm] + Phosphatidylethanolamine [cytoplasm] + Orthophosphate [cytoplasm] | several | - | Abcb4 | -
PEt: Phosphatidylethanolamine Transport | Phosphatidylethanolamine [extracellular] => Phosphatidylethanolamine [cytoplasm] | several | - | - | -
HMR_7898: HMR 7898 | Iinosine-5'-Triphosphate [cytoplasm] => Iinosine-5'-Triphosphate [extracellular] | several | - | - | -
HMR_7898_REV: HMR 7898 (reversible) | Iinosine-5'-Triphosphate [extracellular] => Iinosine-5'-Triphosphate [cytoplasm] | several | - | - | -
HMR_7900: HMR 7900 | Deoxyinosine-5'-Triphosphate [cytoplasm] => Deoxyinosine-5'-Triphosphate [extracellular] | several | - | - | -
HMR_7900_REV: HMR 7900 (reversible) | Deoxyinosine-5'-Triphosphate [extracellular] => Deoxyinosine-5'-Triphosphate [cytoplasm] | several | - | - | -
HMR_7906: HMR 7906 | Dihydroneopterin [cytoplasm] => Dihydroneopterin [extracellular] | several | - | - | -
HMR_7906_REV: HMR 7906 (reversible) | Dihydroneopterin [extracellular] => Dihydroneopterin [cytoplasm] | several | - | - | -
HMR_8023: HMR 8023 | Peptidyl-L-Lysine [cytoplasm] => Peptidyl-L-Lysine [extracellular] | several | - | - | -
HMR_8023_REV: HMR 8023 (reversible) | Peptidyl-L-Lysine [extracellular] => Peptidyl-L-Lysine [cytoplasm] | several | - | - | -
HMR_8056: HMR 8056 | Hydroxy Nifedipine [cytoplasm] => Hydroxy Nifedipine [extracellular] | several | - | - | -
HMR_8056_REV: HMR 8056 (reversible) | Hydroxy Nifedipine [extracellular] => Hydroxy Nifedipine [cytoplasm] | several | - | - | -
HMR_8374: HMR 8374 | Chitin [cytoplasm] => Chitin [extracellular] | several | - | - | -
HMR_8374_REV: HMR 8374 (reversible) | Chitin [extracellular] => Chitin [cytoplasm] | several | - | - | -
HMR_8567: HMR 8567 | Maltodecaose [cytoplasm] => Maltodecaose [extracellular] | several | - | - | -
HMR_8567_REV: HMR 8567 (reversible) | Maltodecaose [extracellular] => Maltodecaose [cytoplasm] | several | - | - | -
HMR_9175: HMR 9175 | Itaconic Acid [cytoplasm] => Itaconic Acid [extracellular] | several | - | - | -
HMR_9175_REV: HMR 9175 (reversible) | Itaconic Acid [extracellular] => Itaconic Acid [cytoplasm] | several | - | - | -
HMR_9180: HMR 9180 | D-Ornithine [cytoplasm] => D-Ornithine [extracellular] | several | - | - | -
HMR_9180_REV: HMR 9180 (reversible) | D-Ornithine [extracellular] => D-Ornithine [cytoplasm] | several | - | - | -
ORN_Dte: Transport of Ornithine, Extracellular Space | H+ [extracellular] + D-Ornithine [cytoplasm] => H+ [cytoplasm] + D-Ornithine [extracellular] | several | - | - | -
ORN_Dte_REV: Transport of Ornithine, Extracellular Space (reversible) | H+ [cytoplasm] + D-Ornithine [extracellular] => H+ [extracellular] + D-Ornithine [cytoplasm] | several | - | - | -
HMR_9184: HMR 9184 | Adenosine-5'-Diphosphate-D-Mannose [cytoplasm] => Adenosine-5'-Diphosphate-D-Mannose [extracellular] | several | - | - | -
HMR_9184_REV: HMR 9184 (reversible) | Adenosine-5'-Diphosphate-D-Mannose [extracellular] => Adenosine-5'-Diphosphate-D-Mannose [cytoplasm] | several | - | - | -
HMR_9185: HMR 9185 | D-Ribulose [cytoplasm] => D-Ribulose [extracellular] | several | - | - | -
HMR_9185_REV: HMR 9185 (reversible) | D-Ribulose [extracellular] => D-Ribulose [cytoplasm] | several | - | - | -
HMR_9187: HMR 9187 | D-Glucose 1,6-Bisphosphate [cytoplasm] => D-Glucose 1,6-Bisphosphate [extracellular] | several | - | - | -
HMR_9187_REV: HMR 9187 (reversible) | D-Glucose 1,6-Bisphosphate [extracellular] => D-Glucose 1,6-Bisphosphate [cytoplasm] | several | - | - | -
HMR_9188: HMR 9188 | Hyodesoxycholic Acid [cytoplasm] => Hyodesoxycholic Acid [extracellular] | several | - | - | -
HMR_9188_REV: HMR 9188 (reversible) | Hyodesoxycholic Acid [extracellular] => Hyodesoxycholic Acid [cytoplasm] | several | - | - | -
M02155tr: Bile salt transport (hyodeoxycholic acid) | Hyodesoxycholic Acid [cytoplasm] => Hyodesoxycholic Acid [endoplasmic_reticulum] | several | - | - | -
M02155tr_REV: Bile salt transport (hyodeoxycholic acid) (reversible) | Hyodesoxycholic Acid [endoplasmic_reticulum] => Hyodesoxycholic Acid [cytoplasm] | several | - | - | -
HMR_9189: HMR 9189 | Glycodeoxycholic Acid [cytoplasm] => Glycodeoxycholic Acid [extracellular] | several | - | - | -
HMR_9189_REV: HMR 9189 (reversible) | Glycodeoxycholic Acid [extracellular] => Glycodeoxycholic Acid [cytoplasm] | several | - | - | -
HMR_9581_EXP_1: HMR 9581 | Guanidine [cytoplasm] => Guanidine [extracellular] | several | - | Slc22a3 | -
HMR_9581_REV_EXP_1: HMR 9581 (reversible) | Guanidine [extracellular] => Guanidine [cytoplasm] | several | - | Slc22a3 | -
HMR_9581_EXP_2: HMR 9581 | Guanidine [cytoplasm] => Guanidine [extracellular] | several | - | Slc22a1 | -
HMR_9581_REV_EXP_2: HMR 9581 (reversible) | Guanidine [extracellular] => Guanidine [cytoplasm] | several | - | Slc22a1 | -
HMR_9582_EXP_1: HMR 9582 | Guanidine [extracellular] + H+ [extracellular] => Guanidine [cytoplasm] + H+ [cytoplasm] | several | - | Slc47a1 | -
HMR_9582_EXP_2: HMR 9582 | Guanidine [extracellular] + H+ [extracellular] => Guanidine [cytoplasm] + H+ [cytoplasm] | several | - | Slc47a2 | -
HMR_9583_EXP_1: HMR 9583 | Metformin [cytoplasm] => Metformin [extracellular] | several | - | Slc22a2 | -
HMR_9583_REV_EXP_1: HMR 9583 (reversible) | Metformin [extracellular] => Metformin [cytoplasm] | several | - | Slc22a2 | -
HMR_9583_EXP_2: HMR 9583 | Metformin [cytoplasm] => Metformin [extracellular] | several | - | Slc22a1 | -
HMR_9583_REV_EXP_2: HMR 9583 (reversible) | Metformin [extracellular] => Metformin [cytoplasm] | several | - | Slc22a1 | -
HMR_9584_EXP_1: HMR 9584 | Metformin [extracellular] + H+ [extracellular] => Metformin [cytoplasm] + H+ [cytoplasm] | several | - | Slc47a1 | -
HMR_9584_EXP_2: HMR 9584 | Metformin [extracellular] + H+ [extracellular] => Metformin [cytoplasm] + H+ [cytoplasm] | several | - | Slc47a2 | -
HMR_9610: HMR 9610 | Sodium [extracellular] + Succinate [extracellular] => Sodium [cytoplasm] + Succinate [cytoplasm] | several | - | Slc13a2 | -
SUCCt4_2_REV: Succinate transport via sodium symport (reversible) | 2 Sodium [cytoplasm] + Succinate [cytoplasm] => 2 Sodium [extracellular] + Succinate [extracellular] | several | - | Slc13a2 | -
SUCCt4_2: Succinate transport via sodium symport | 2 Sodium [extracellular] + Succinate [extracellular] => 2 Sodium [cytoplasm] + Succinate [cytoplasm] | several | - | Slc13a2 | -
SUCCt4_3: Succinate transport via sodium symport | 3 Sodium [extracellular] + Succinate [extracellular] => 3 Sodium [cytoplasm] + Succinate [cytoplasm] | several | - | Slc13a3 | -
HMR_9635: HMR 9635 | Glycophosphatidylinositol (Gpi) Signal Sequence (C-Terminal Peptide) [cytoplasm] => Glycophosphatidylinositol (Gpi) Signal Sequence (C-Terminal Peptide) [extracellular] | several | - | - | -
HMR_9635_REV: HMR 9635 (reversible) | Glycophosphatidylinositol (Gpi) Signal Sequence (C-Terminal Peptide) [extracellular] => Glycophosphatidylinositol (Gpi) Signal Sequence (C-Terminal Peptide) [cytoplasm] | several | - | - | -
HMR_9638: HMR 9638 | 4-Aminobutanal [cytoplasm] => 4-Aminobutanal [extracellular] | several | - | - | -
HMR_9638_REV: HMR 9638 (reversible) | 4-Aminobutanal [extracellular] => 4-Aminobutanal [cytoplasm] | several | - | - | -
HMR_9639: HMR 9639 | Alloxan [cytoplasm] => Alloxan [extracellular] | several | - | - | -
HMR_9639_REV: HMR 9639 (reversible) | Alloxan [extracellular] => Alloxan [cytoplasm] | several | - | - | -
HMR_9640: HMR 9640 | Galactosyl Glucosyl Ceramide [cytoplasm] => Galactosyl Glucosyl Ceramide [extracellular] | several | - | - | -
HMR_9640_REV: HMR 9640 (reversible) | Galactosyl Glucosyl Ceramide [extracellular] => Galactosyl Glucosyl Ceramide [cytoplasm] | several | - | - | -
HMR_9642: HMR 9642 | Adenosine-5'-Diphosphate-D-Ribose 2-Phosphate [cytoplasm] => Adenosine-5'-Diphosphate-D-Ribose 2-Phosphate [extracellular] | several | - | - | -
HMR_9642_REV: HMR 9642 (reversible) | Adenosine-5'-Diphosphate-D-Ribose 2-Phosphate [extracellular] => Adenosine-5'-Diphosphate-D-Ribose 2-Phosphate [cytoplasm] | several | - | - | -
HMR_9644: HMR 9644 | (Gal)4 (Glc)1 (GlcNAc)3 (LFuc)2 (Cer)1 [cytoplasm] => (Gal)4 (Glc)1 (GlcNAc)3 (LFuc)2 (Cer)1 [extracellular] | several | - | - | -
HMR_9644_REV: HMR 9644 (reversible) | (Gal)4 (Glc)1 (GlcNAc)3 (LFuc)2 (Cer)1 [extracellular] => (Gal)4 (Glc)1 (GlcNAc)3 (LFuc)2 (Cer)1 [cytoplasm] | several | - | - | -
HMR_9647: HMR 9647 | V3(Neuac)2-Gb5Cer ((Gal)3 (GalNAc)1 (Glc)1 (Neu5Ac)2 (Cer)1) [cytoplasm] => V3(Neuac)2-Gb5Cer ((Gal)3 (GalNAc)1 (Glc)1 (Neu5Ac)2 (Cer)1) [extracellular] | several | - | - | -
HMR_9647_REV: HMR 9647 (reversible) | V3(Neuac)2-Gb5Cer ((Gal)3 (GalNAc)1 (Glc)1 (Neu5Ac)2 (Cer)1) [extracellular] => V3(Neuac)2-Gb5Cer ((Gal)3 (GalNAc)1 (Glc)1 (Neu5Ac)2 (Cer)1) [cytoplasm] | several | - | - | -
HMR_9648: HMR 9648 | ((N-Acetyl-D-Glucosaminyl)5-(Alpha-D-Mannosyl)2-Beta-D-Mannosyl-Diacetylchitobiosyl)-L-Asparagine (Protein) [cytoplasm] => ((N-Acetyl-D-Glucosaminyl)5-(Alpha-D-Mannosyl)2-Beta-D-Mannosyl-Diacetylchitobiosyl)-L-Asparagine (Protein) [extracellular] | several | - | - | -
HMR_9648_REV: HMR 9648 (reversible) | ((N-Acetyl-D-Glucosaminyl)5-(Alpha-D-Mannosyl)2-Beta-D-Mannosyl-Diacetylchitobiosyl)-L-Asparagine (Protein) [extracellular] => ((N-Acetyl-D-Glucosaminyl)5-(Alpha-D-Mannosyl)2-Beta-D-Mannosyl-Diacetylchitobiosyl)-L-Asparagine (Protein) [cytoplasm] | several | - | - | -
HMR_9656: HMR 9656 | 4 Hydroxy Retinoic Acid [cytoplasm] => 4 Hydroxy Retinoic Acid [extracellular] | several | - | - | -
HMR_9656_REV: HMR 9656 (reversible) | 4 Hydroxy Retinoic Acid [extracellular] => 4 Hydroxy Retinoic Acid [cytoplasm] | several | - | - | -
HMR_9657: HMR 9657 | 2-Keto-3-Deoxy-D-Glycero-D-Galactononic Acid [cytoplasm] => 2-Keto-3-Deoxy-D-Glycero-D-Galactononic Acid [extracellular] | several | - | - | -
HMR_9657_REV: HMR 9657 (reversible) | 2-Keto-3-Deoxy-D-Glycero-D-Galactononic Acid [extracellular] => 2-Keto-3-Deoxy-D-Glycero-D-Galactononic Acid [cytoplasm] | several | - | - | -
HMR_9658: HMR 9658 | M3Gacpail Prot Heparan Sulfate [cytoplasm] => M3Gacpail Prot Heparan Sulfate [extracellular] | several | - | - | -
HMR_9658_REV: HMR 9658 (reversible) | M3Gacpail Prot Heparan Sulfate [extracellular] => M3Gacpail Prot Heparan Sulfate [cytoplasm] | several | - | - | -
HMR_9663: HMR 9663 | ({[(mannosyl),(phosphoethanolaminyl)]-dimannosyl},{phosphoethanolaminyl})-mannosyl-glucosaminyl-acylphosphatidylinositol-Protein (M4B) [cytoplasm] => ({[(mannosyl),(phosphoethanolaminyl)]-dimannosyl},{phosphoethanolaminyl})-mannosyl-glucosaminyl-acylphosphatidylinositol-Protein (M4B) [extracellular] | several | - | - | -
HMR_9663_REV: HMR 9663 (reversible) | ({[(mannosyl),(phosphoethanolaminyl)]-dimannosyl},{phosphoethanolaminyl})-mannosyl-glucosaminyl-acylphosphatidylinositol-Protein (M4B) [extracellular] => ({[(mannosyl),(phosphoethanolaminyl)]-dimannosyl},{phosphoethanolaminyl})-mannosyl-glucosaminyl-acylphosphatidylinositol-Protein (M4B) [cytoplasm] | several | - | - | -
HPACtr: Hydroxyphenylacetate transport via diffusion | 4-Hydroxyphenylacetate [cytoplasm] => 4-Hydroxyphenylacetate [extracellular] | several | - | - | -
HPACtr_REV: Hydroxyphenylacetate transport via diffusion (reversible) | 4-Hydroxyphenylacetate [extracellular] => 4-Hydroxyphenylacetate [cytoplasm] | several | - | - | -
HPPPNt2r: 3-(3-hydroxyphenyl)propionate transport via proton symport, reversible | 3-(3-Hydroxy-Phenyl)Propionate [extracellular] + H+ [extracellular] => 3-(3-Hydroxy-Phenyl)Propionate [cytoplasm] + H+ [cytoplasm] | several | - | - | -
HPPPNt2r_REV: 3-(3-hydroxyphenyl)propionate transport via proton symport, reversible (reversible) | 3-(3-Hydroxy-Phenyl)Propionate [cytoplasm] + H+ [cytoplasm] => 3-(3-Hydroxy-Phenyl)Propionate [extracellular] + H+ [extracellular] | several | - | - | -
HTAXOLte: Xenobiotic transport | 6 Alpha Hydroxy Taxol/ 6 Alpha Hydroxy Paclitaxel [extracellular] => 6 Alpha Hydroxy Taxol/ 6 Alpha Hydroxy Paclitaxel [cytoplasm] | several | - | - | -
HTAXOLte_REV: Xenobiotic transport (reversible) | 6 Alpha Hydroxy Taxol/ 6 Alpha Hydroxy Paclitaxel [cytoplasm] => 6 Alpha Hydroxy Taxol/ 6 Alpha Hydroxy Paclitaxel [extracellular] | several | - | - | -
HXAt3: Transport of Hexanoate (N-C6:0), Extracellular | Hexanoate (N-C6:0) [cytoplasm] => Hexanoate (N-C6:0) [extracellular] | several | - | - | -
HXAt3_REV: Transport of Hexanoate (N-C6:0), Extracellular (reversible) | Hexanoate (N-C6:0) [extracellular] => Hexanoate (N-C6:0) [cytoplasm] | several | - | - | -
HXCOAte: Transport of Hexanoate, Cytosol | Hexanoyl Coenzyme A (N-C6:0Coenzyme A) [cytoplasm] => Hexanoyl Coenzyme A (N-C6:0Coenzyme A) [extracellular] | several | - | - | -
HXCOAte_REV: Transport of Hexanoate, Cytosol (reversible) | Hexanoyl Coenzyme A (N-C6:0Coenzyme A) [extracellular] => Hexanoyl Coenzyme A (N-C6:0Coenzyme A) [cytoplasm] | several | - | - | -
HYOCHOLabc_EXP_1: Hyocholic acid ABC bile acid transporter | ATP [cytoplasm] + H2O [cytoplasm] + Hyocholic acid; gamma-Muricholate [cytoplasm] => ADP [cytoplasm] + H+ [cytoplasm] + Hyocholic acid; gamma-Muricholate [extracellular] + Orthophosphate [cytoplasm] | several | - | Abcc3 | -
HYOCHOLt2_EXP_1: Hyocholic acid transport via sodium cotransport | Hyocholic acid; gamma-Muricholate [extracellular] + 2 Sodium [extracellular] => Hyocholic acid; gamma-Muricholate [cytoplasm] + 2 Sodium [cytoplasm] | several | - | Slc10a1 | -
HYOCHOLabc_EXP_2: Hyocholic acid ABC bile acid transporter | ATP [cytoplasm] + H2O [cytoplasm] + Hyocholic acid; gamma-Muricholate [cytoplasm] => ADP [cytoplasm] + H+ [cytoplasm] + Hyocholic acid; gamma-Muricholate [extracellular] + Orthophosphate [cytoplasm] | several | - | Abcb11 | -
HYOCHOLt2_EXP_2: Hyocholic acid transport via sodium cotransport | Hyocholic acid; gamma-Muricholate [extracellular] + 2 Sodium [extracellular] => Hyocholic acid; gamma-Muricholate [cytoplasm] + 2 Sodium [cytoplasm] | several | - | Slc10a2 | -
HYOCHOLabc_EXP_3: Hyocholic acid ABC bile acid transporter | ATP [cytoplasm] + H2O [cytoplasm] + Hyocholic acid; gamma-Muricholate [cytoplasm] => ADP [cytoplasm] + H+ [cytoplasm] + Hyocholic acid; gamma-Muricholate [extracellular] + Orthophosphate [cytoplasm] | several | - | Abcc2 | -
HYOCHOLtr: Bile salt transport (hyocholic acid) | Hyocholic acid; gamma-Muricholate [cytoplasm] => Hyocholic acid; gamma-Muricholate [endoplasmic_reticulum] | several | - | - | -
HYOCHOLtr_REV: Bile salt transport (hyocholic acid) (reversible) | Hyocholic acid; gamma-Muricholate [endoplasmic_reticulum] => Hyocholic acid; gamma-Muricholate [cytoplasm] | several | - | - | -
HYXNt: Hypoxanthine transport | Hypoxanthine [extracellular] => Hypoxanthine [cytoplasm] | several | - | Slc29a2 | -
HYXNt_REV: Hypoxanthine transport (reversible) | Hypoxanthine [cytoplasm] => Hypoxanthine [extracellular] | several | - | Slc29a2 | -
ICDCHOLabc_EXP_1: Isochenodeoxycholic acid ABC bile acid transporter | ATP [cytoplasm] + H2O [cytoplasm] + Isochenodeoxycholic acid; 3beta,7alpha-Dihydroxy-5beta-cholanic acid [cytoplasm] => ADP [cytoplasm] + H+ [cytoplasm] + Isochenodeoxycholic acid; 3beta,7alpha-Dihydroxy-5beta-cholanic acid [extracellular] + Orthophosphate [cytoplasm] | several | - | Abcc3 | -
ICDCHOLt2_EXP_1: Isochenodeoxycholic acid transport via sodium cotransport | Isochenodeoxycholic acid; 3beta,7alpha-Dihydroxy-5beta-cholanic acid [extracellular] + 2 Sodium [extracellular] => Isochenodeoxycholic acid; 3beta,7alpha-Dihydroxy-5beta-cholanic acid [cytoplasm] + 2 Sodium [cytoplasm] | several | - | Slc10a1 | -
ICDCHOLabc_EXP_2: Isochenodeoxycholic acid ABC bile acid transporter | ATP [cytoplasm] + H2O [cytoplasm] + Isochenodeoxycholic acid; 3beta,7alpha-Dihydroxy-5beta-cholanic acid [cytoplasm] => ADP [cytoplasm] + H+ [cytoplasm] + Isochenodeoxycholic acid; 3beta,7alpha-Dihydroxy-5beta-cholanic acid [extracellular] + Orthophosphate [cytoplasm] | several | - | Abcb11 | -
ICDCHOLt2_EXP_2: Isochenodeoxycholic acid transport via sodium cotransport | Isochenodeoxycholic acid; 3beta,7alpha-Dihydroxy-5beta-cholanic acid [extracellular] + 2 Sodium [extracellular] => Isochenodeoxycholic acid; 3beta,7alpha-Dihydroxy-5beta-cholanic acid [cytoplasm] + 2 Sodium [cytoplasm] | several | - | Slc10a2 | -
ICDCHOLabc_EXP_3: Isochenodeoxycholic acid ABC bile acid transporter | ATP [cytoplasm] + H2O [cytoplasm] + Isochenodeoxycholic acid; 3beta,7alpha-Dihydroxy-5beta-cholanic acid [cytoplasm] => ADP [cytoplasm] + H+ [cytoplasm] + Isochenodeoxycholic acid; 3beta,7alpha-Dihydroxy-5beta-cholanic acid [extracellular] + Orthophosphate [cytoplasm] | several | - | Abcc2 | -
ICDCHOLabc_EXP_4: Isochenodeoxycholic acid ABC bile acid transporter | ATP [cytoplasm] + H2O [cytoplasm] + Isochenodeoxycholic acid; 3beta,7alpha-Dihydroxy-5beta-cholanic acid [cytoplasm] => ADP [cytoplasm] + H+ [cytoplasm] + Isochenodeoxycholic acid; 3beta,7alpha-Dihydroxy-5beta-cholanic acid [extracellular] + Orthophosphate [cytoplasm] | several | - | Abcc4 | -
ICITtr: Transport of Isocitrate | Isocitric Acid [extracellular] => Isocitric Acid [cytoplasm] | several | - | - | -
ICITtr_REV: Transport of Isocitrate (reversible) | Isocitric Acid [cytoplasm] => Isocitric Acid [extracellular] | several | - | - | -
IDOURte: L-iduronate transport, extracellular | L-Iduronate [extracellular] => L-Iduronate [cytoplasm] | several | - | - | -
IDOURte_REV: L-iduronate transport, extracellular (reversible) | L-Iduronate [cytoplasm] => L-Iduronate [extracellular] | several | - | - | -
ILEARGILEt_EXP_1: Transport of IleArgIle, Extracellular | H+ [extracellular] + Isoleucyl-Arginyl-Isoleucine [extracellular] => H+ [cytoplasm] + Isoleucyl-Arginyl-Isoleucine [cytoplasm] | several | - | Slc15a1 | -
ILEARGILEt_REV_EXP_1: Transport of IleArgIle, Extracellular (reversible) | H+ [cytoplasm] + Isoleucyl-Arginyl-Isoleucine [cytoplasm] => H+ [extracellular] + Isoleucyl-Arginyl-Isoleucine [extracellular] | several | - | Slc15a1 | -
ILEARGILEt_EXP_2: Transport of IleArgIle, Extracellular | H+ [extracellular] + Isoleucyl-Arginyl-Isoleucine [extracellular] => H+ [cytoplasm] + Isoleucyl-Arginyl-Isoleucine [cytoplasm] | several | - | Slc15a2 | -
ILEARGILEt_REV_EXP_2: Transport of IleArgIle, Extracellular (reversible) | H+ [cytoplasm] + Isoleucyl-Arginyl-Isoleucine [cytoplasm] => H+ [extracellular] + Isoleucyl-Arginyl-Isoleucine [extracellular] | several | - | Slc15a2 | -
ILEASNHISt_EXP_1: Transport of IleAsnHis, Extracellular | H+ [extracellular] + Isoleucyl-Asparaginyl-Histidine [extracellular] => H+ [cytoplasm] + Isoleucyl-Asparaginyl-Histidine [cytoplasm] | several | - | Slc15a1 | -
ILEASNHISt_REV_EXP_1: Transport of IleAsnHis, Extracellular (reversible) | H+ [cytoplasm] + Isoleucyl-Asparaginyl-Histidine [cytoplasm] => H+ [extracellular] + Isoleucyl-Asparaginyl-Histidine [extracellular] | several | - | Slc15a1 | -
ILEASNHISt_EXP_2: Transport of IleAsnHis, Extracellular | H+ [extracellular] + Isoleucyl-Asparaginyl-Histidine [extracellular] => H+ [cytoplasm] + Isoleucyl-Asparaginyl-Histidine [cytoplasm] | several | - | Slc15a2 | -
ILEASNHISt_REV_EXP_2: Transport of IleAsnHis, Extracellular (reversible) | H+ [cytoplasm] + Isoleucyl-Asparaginyl-Histidine [cytoplasm] => H+ [extracellular] + Isoleucyl-Asparaginyl-Histidine [extracellular] | several | - | Slc15a2 | -
ILEASPt_EXP_1: Transport of IleAsp, Extracellular | H+ [extracellular] + Isolecyl-Aspartate [extracellular] => H+ [cytoplasm] + Isolecyl-Aspartate [cytoplasm] | several | - | Slc15a1 | -
ILEASPt_REV_EXP_1: Transport of IleAsp, Extracellular (reversible) | H+ [cytoplasm] + Isolecyl-Aspartate [cytoplasm] => H+ [extracellular] + Isolecyl-Aspartate [extracellular] | several | - | Slc15a1 | -
ILEASPt_EXP_2: Transport of IleAsp, Extracellular | H+ [extracellular] + Isolecyl-Aspartate [extracellular] => H+ [cytoplasm] + Isolecyl-Aspartate [cytoplasm] | several | - | Slc15a2 | -
ILEASPt_REV_EXP_2: Transport of IleAsp, Extracellular (reversible) | H+ [cytoplasm] + Isolecyl-Aspartate [cytoplasm] => H+ [extracellular] + Isolecyl-Aspartate [extracellular] | several | - | Slc15a2 | -
ILEGLNGLUt_EXP_1: Transport of IleGlnGlu, Extracellular | H+ [extracellular] + Isolecyl-Glutaminyl-Glutamate [extracellular] => H+ [cytoplasm] + Isolecyl-Glutaminyl-Glutamate [cytoplasm] | several | - | Slc15a1 | -
ILEGLNGLUt_REV_EXP_1: Transport of IleGlnGlu, Extracellular (reversible) | H+ [cytoplasm] + Isolecyl-Glutaminyl-Glutamate [cytoplasm] => H+ [extracellular] + Isolecyl-Glutaminyl-Glutamate [extracellular] | several | - | Slc15a1 | -
ILEGLNGLUt_EXP_2: Transport of IleGlnGlu, Extracellular | H+ [extracellular] + Isolecyl-Glutaminyl-Glutamate [extracellular] => H+ [cytoplasm] + Isolecyl-Glutaminyl-Glutamate [cytoplasm] | several | - | Slc15a2 | -
ILEGLNGLUt_REV_EXP_2: Transport of IleGlnGlu, Extracellular (reversible) | H+ [cytoplasm] + Isolecyl-Glutaminyl-Glutamate [cytoplasm] => H+ [extracellular] + Isolecyl-Glutaminyl-Glutamate [extracellular] | several | - | Slc15a2 | -
ILEGLYARGt_EXP_1: Transport of IleGlyArg, Extracellular | H+ [extracellular] + Isolecyl-Glycyl-Arginine [extracellular] => H+ [cytoplasm] + Isolecyl-Glycyl-Arginine [cytoplasm] | several | - | Slc15a1 | -
ILEGLYARGt_REV_EXP_1: Transport of IleGlyArg, Extracellular (reversible) | H+ [cytoplasm] + Isolecyl-Glycyl-Arginine [cytoplasm] => H+ [extracellular] + Isolecyl-Glycyl-Arginine [extracellular] | several | - | Slc15a1 | -
ILEGLYARGt_EXP_2: Transport of IleGlyArg, Extracellular | H+ [extracellular] + Isolecyl-Glycyl-Arginine [extracellular] => H+ [cytoplasm] + Isolecyl-Glycyl-Arginine [cytoplasm] | several | - | Slc15a2 | -
ILEGLYARGt_REV_EXP_2: Transport of IleGlyArg, Extracellular (reversible) | H+ [cytoplasm] + Isolecyl-Glycyl-Arginine [cytoplasm] => H+ [extracellular] + Isolecyl-Glycyl-Arginine [extracellular] | several | - | Slc15a2 | -
ILEPROLYSt_EXP_1: Transport of IleProLys, Extracellular | H+ [extracellular] + Isolecyl-Prolyl-Lysine [extracellular] => H+ [cytoplasm] + Isolecyl-Prolyl-Lysine [cytoplasm] | several | - | Slc15a1 | -
ILEPROLYSt_REV_EXP_1: Transport of IleProLys, Extracellular (reversible) | H+ [cytoplasm] + Isolecyl-Prolyl-Lysine [cytoplasm] => H+ [extracellular] + Isolecyl-Prolyl-Lysine [extracellular] | several | - | Slc15a1 | -
ILEPROLYSt_EXP_2: Transport of IleProLys, Extracellular | H+ [extracellular] + Isolecyl-Prolyl-Lysine [extracellular] => H+ [cytoplasm] + Isolecyl-Prolyl-Lysine [cytoplasm] | several | - | Slc15a2 | -
ILEPROLYSt_REV_EXP_2: Transport of IleProLys, Extracellular (reversible) | H+ [cytoplasm] + Isolecyl-Prolyl-Lysine [cytoplasm] => H+ [extracellular] + Isolecyl-Prolyl-Lysine [extracellular] | several | - | Slc15a2 | -
ILESERARGt_EXP_1: Transport of IleSerArg, Extracellular | H+ [extracellular] + Isolecyl-Seryl-Arginine [extracellular] => H+ [cytoplasm] + Isolecyl-Seryl-Arginine [cytoplasm] | several | - | Slc15a1 | -
ILESERARGt_REV_EXP_1: Transport of IleSerArg, Extracellular (reversible) | H+ [cytoplasm] + Isolecyl-Seryl-Arginine [cytoplasm] => H+ [extracellular] + Isolecyl-Seryl-Arginine [extracellular] | several | - | Slc15a1 | -
ILESERARGt_EXP_2: Transport of IleSerArg, Extracellular | H+ [extracellular] + Isolecyl-Seryl-Arginine [extracellular] => H+ [cytoplasm] + Isolecyl-Seryl-Arginine [cytoplasm] | several | - | Slc15a2 | -
ILESERARGt_REV_EXP_2: Transport of IleSerArg, Extracellular (reversible) | H+ [cytoplasm] + Isolecyl-Seryl-Arginine [cytoplasm] => H+ [extracellular] + Isolecyl-Seryl-Arginine [extracellular] | several | - | Slc15a2 | -
ILETRPTYRt_EXP_1: Transport of IleTrptyr, Extracellular | H+ [extracellular] + Isolecyl-Tryptophanyl-Tyrosine [extracellular] => H+ [cytoplasm] + Isolecyl-Tryptophanyl-Tyrosine [cytoplasm] | several | - | Slc15a1 | -
ILETRPTYRt_REV_EXP_1: Transport of IleTrptyr, Extracellular (reversible) | H+ [cytoplasm] + Isolecyl-Tryptophanyl-Tyrosine [cytoplasm] => H+ [extracellular] + Isolecyl-Tryptophanyl-Tyrosine [extracellular] | several | - | Slc15a1 | -
ILETRPTYRt_EXP_2: Transport of IleTrptyr, Extracellular | H+ [extracellular] + Isolecyl-Tryptophanyl-Tyrosine [extracellular] => H+ [cytoplasm] + Isolecyl-Tryptophanyl-Tyrosine [cytoplasm] | several | - | Slc15a2 | -
ILETRPTYRt_REV_EXP_2: Transport of IleTrptyr, Extracellular (reversible) | H+ [cytoplasm] + Isolecyl-Tryptophanyl-Tyrosine [cytoplasm] => H+ [extracellular] + Isolecyl-Tryptophanyl-Tyrosine [extracellular] | several | - | Slc15a2 | -
IM4ACte: Assumed Passive Diffusion into Extracellular Space | Imidazol-4-Ylacetate [extracellular] => Imidazol-4-Ylacetate [cytoplasm] | several | - | - | -
IM4ACte_REV: Assumed Passive Diffusion into Extracellular Space (reversible) | Imidazol-4-Ylacetate [cytoplasm] => Imidazol-4-Ylacetate [extracellular] | several | - | - | -
IMPtr: Transport of IMP | Inosine-5'-Monophosphate [extracellular] => Inosine-5'-Monophosphate [cytoplasm] | several | - | - | -
IMPtr_REV: Transport of IMP (reversible) | Inosine-5'-Monophosphate [cytoplasm] => Inosine-5'-Monophosphate [extracellular] | several | - | - | -
IND3ACt: Transport of Indole-3-Acetate | Indole-3-Acetate [cytoplasm] => Indole-3-Acetate [extracellular] | several | - | - | -
IND3ACt_REV: Transport of Indole-3-Acetate (reversible) | Indole-3-Acetate [extracellular] => Indole-3-Acetate [cytoplasm] | several | - | - | -
INSTt2: Inositol transport in via proton symport | H+ [extracellular] + Myo-Inositol [extracellular] => H+ [cytoplasm] + Myo-Inositol [cytoplasm] | several | - | Slc2a13 | -
INSTt2_REV: Inositol transport in via proton symport (reversible) | H+ [cytoplasm] + Myo-Inositol [cytoplasm] => H+ [extracellular] + Myo-Inositol [extracellular] | several | - | Slc2a13 | -
INSTt4: Inositol transport via sodium symport | Myo-Inositol [extracellular] + Sodium [extracellular] => Myo-Inositol [cytoplasm] + Sodium [cytoplasm] | several | - | Slc5a3 | -
INSTt4_2_REV: Inositol transport via sodium symport (reversible) | Myo-Inositol [cytoplasm] + 2 Sodium [cytoplasm] => Myo-Inositol [extracellular] + 2 Sodium [extracellular] | several | - | Slc5a11 | -
INSTt4_2: Inositol transport via sodium symport | Myo-Inositol [extracellular] + 2 Sodium [extracellular] => Myo-Inositol [cytoplasm] + 2 Sodium [cytoplasm] | several | - | Slc5a11 | -
INSTt4_REV: Inositol transport via sodium symport (reversible) | Myo-Inositol [cytoplasm] + Sodium [cytoplasm] => Myo-Inositol [extracellular] + Sodium [extracellular] | several | - | Slc5a3 | -
INSt2: Inosine transport in via proton symport | H+ [extracellular] + Inosine [extracellular] => H+ [cytoplasm] + Inosine [cytoplasm] | several | - | Slc28a3 | -
INSt2_REV: Inosine transport in via proton symport (reversible) | H+ [cytoplasm] + Inosine [cytoplasm] => H+ [extracellular] + Inosine [extracellular] | several | - | Slc28a3 | -
INSt4_EXP_1: Inosine transport in via sodium symport | Inosine [extracellular] + Sodium [extracellular] => Inosine [cytoplasm] + Sodium [cytoplasm] | several | - | Slc28a2 | -
INSt_REV_EXP_1: Inosine transport (diffusion) (reversible) | Inosine [cytoplasm] => Inosine [extracellular] | several | - | Slc29a2 | -
INSt4_EXP_2: Inosine transport in via sodium symport | Inosine [extracellular] + Sodium [extracellular] => Inosine [cytoplasm] + Sodium [cytoplasm] | several | - | Slc28a3 | -
INSt_REV_EXP_2: Inosine transport (diffusion) (reversible) | Inosine [cytoplasm] => Inosine [extracellular] | several | - | Slc29a1 | -
INSt5: Inosine transport in via sodium (1:2) symport | Inosine [extracellular] + 2 Sodium [extracellular] => Inosine [cytoplasm] + 2 Sodium [cytoplasm] | several | - | Slc28a3 | -
INSt_EXP_1: Inosine transport (diffusion) | Inosine [extracellular] => Inosine [cytoplasm] | several | - | Slc29a2 | -
INSt_EXP_2: Inosine transport (diffusion) | Inosine [extracellular] => Inosine [cytoplasm] | several | - | Slc29a1 | -
ISOCHOLabc_EXP_1: Isocholic acid ABC bile acid transporter | ATP [cytoplasm] + H2O [cytoplasm] + Isochenodeoxycholic acid; 3beta,7alpha,12alpha-Trihydroxy-5beta-cholanic acid [cytoplasm] => ADP [cytoplasm] + H+ [cytoplasm] + Isochenodeoxycholic acid; 3beta,7alpha,12alpha-Trihydroxy-5beta-cholanic acid [extracellular] + Orthophosphate [cytoplasm] | several | - | Abcc3 | -
ISOCHOLt2_EXP_1: Isocholic acid transport via sodium cotransport | Isochenodeoxycholic acid; 3beta,7alpha,12alpha-Trihydroxy-5beta-cholanic acid [extracellular] + 2 Sodium [extracellular] => Isochenodeoxycholic acid; 3beta,7alpha,12alpha-Trihydroxy-5beta-cholanic acid [cytoplasm] + 2 Sodium [cytoplasm] | several | - | Slc10a1 | -
ISOCHOLabc_EXP_2: Isocholic acid ABC bile acid transporter | ATP [cytoplasm] + H2O [cytoplasm] + Isochenodeoxycholic acid; 3beta,7alpha,12alpha-Trihydroxy-5beta-cholanic acid [cytoplasm] => ADP [cytoplasm] + H+ [cytoplasm] + Isochenodeoxycholic acid; 3beta,7alpha,12alpha-Trihydroxy-5beta-cholanic acid [extracellular] + Orthophosphate [cytoplasm] | several | - | Abcb11 | -
ISOCHOLt2_EXP_2: Isocholic acid transport via sodium cotransport | Isochenodeoxycholic acid; 3beta,7alpha,12alpha-Trihydroxy-5beta-cholanic acid [extracellular] + 2 Sodium [extracellular] => Isochenodeoxycholic acid; 3beta,7alpha,12alpha-Trihydroxy-5beta-cholanic acid [cytoplasm] + 2 Sodium [cytoplasm] | several | - | Slc10a2 | -
ISOCHOLabc_EXP_3: Isocholic acid ABC bile acid transporter | ATP [cytoplasm] + H2O [cytoplasm] + Isochenodeoxycholic acid; 3beta,7alpha,12alpha-Trihydroxy-5beta-cholanic acid [cytoplasm] => ADP [cytoplasm] + H+ [cytoplasm] + Isochenodeoxycholic acid; 3beta,7alpha,12alpha-Trihydroxy-5beta-cholanic acid [extracellular] + Orthophosphate [cytoplasm] | several | - | Abcc2 | -
ISOCHOLabc_EXP_4: Isocholic acid ABC bile acid transporter | ATP [cytoplasm] + H2O [cytoplasm] + Isochenodeoxycholic acid; 3beta,7alpha,12alpha-Trihydroxy-5beta-cholanic acid [cytoplasm] => ADP [cytoplasm] + H+ [cytoplasm] + Isochenodeoxycholic acid; 3beta,7alpha,12alpha-Trihydroxy-5beta-cholanic acid [extracellular] + Orthophosphate [cytoplasm] | several | - | Abcc4 | -
L2AADPtr: Transport of L-2-Aminoadipate | L-2-Aminoadipate [extracellular] => L-2-Aminoadipate [cytoplasm] | several | - | - | -
L2AADPtr_REV: Transport of L-2-Aminoadipate (reversible) | L-2-Aminoadipate [cytoplasm] => L-2-Aminoadipate [extracellular] | several | - | - | -
LCA24Gte_EXP_1: Glucuronidated bile acid excretion (LCA-24G) | ATP [cytoplasm] + H2O [cytoplasm] + Lithocholic acid-24glucuronide, CDCA-24G [cytoplasm] => ADP [cytoplasm] + H+ [cytoplasm] + Lithocholic acid-24glucuronide, CDCA-24G [extracellular] + Orthophosphate [cytoplasm] | several | - | Abcc3 | -
LCA24Gte_EXP_2: Glucuronidated bile acid excretion (LCA-24G) | ATP [cytoplasm] + H2O [cytoplasm] + Lithocholic acid-24glucuronide, CDCA-24G [cytoplasm] => ADP [cytoplasm] + H+ [cytoplasm] + Lithocholic acid-24glucuronide, CDCA-24G [extracellular] + Orthophosphate [cytoplasm] | several | - | Abcb11 | -
LCA24Gte_EXP_3: Glucuronidated bile acid excretion (LCA-24G) | ATP [cytoplasm] + H2O [cytoplasm] + Lithocholic acid-24glucuronide, CDCA-24G [cytoplasm] => ADP [cytoplasm] + H+ [cytoplasm] + Lithocholic acid-24glucuronide, CDCA-24G [extracellular] + Orthophosphate [cytoplasm] | several | - | Abcc2 | -
LCA24Gte_EXP_4: Glucuronidated bile acid excretion (LCA-24G) | ATP [cytoplasm] + H2O [cytoplasm] + Lithocholic acid-24glucuronide, CDCA-24G [cytoplasm] => ADP [cytoplasm] + H+ [cytoplasm] + Lithocholic acid-24glucuronide, CDCA-24G [extracellular] + Orthophosphate [cytoplasm] | several | - | Abcg2 | -
LCA24Gtr: Glucuronidated Compound Transport (LCA-24G) | Lithocholic acid-24glucuronide, CDCA-24G [cytoplasm] => Lithocholic acid-24glucuronide, CDCA-24G [endoplasmic_reticulum] | several | - | - | -
LCA24Gtr_REV: Glucuronidated Compound Transport (LCA-24G) (reversible) | Lithocholic acid-24glucuronide, CDCA-24G [endoplasmic_reticulum] => Lithocholic acid-24glucuronide, CDCA-24G [cytoplasm] | several | - | - | -
LCA3Gte_EXP_1: Glucuronidated bile acid excretion (LCA-3G) | ATP [cytoplasm] + H2O [cytoplasm] + Lithocholic acid-3glucuronide, CDCA-3G [cytoplasm] => ADP [cytoplasm] + H+ [cytoplasm] + Lithocholic acid-3glucuronide, CDCA-3G [extracellular] + Orthophosphate [cytoplasm] | several | - | Abcc3 | -